AGORA2 Lactobacillus casei ATCC 334: Glycine, serine, alanine, and threonine metabolism
Organism: Lactobacillus casei ATCC 334
14 reactions and 13 genes.
Reactions are grouped by the subsystem they have in other AGORA2 strains.

reaction | equation | compartment | EC | gene rule | PMID
AOBUTDs: L-2-amino-3-oxobutanoate decarboxylation (spontaneous) | L-2-amino-3-oxobutanoic acid + H+ → ammonioacetone + CO2 | cytoplasm | 1.1.1.381 | - | -
ASPKi: aspartate kinase, irreversible | L-aspartate + ATP → 4-Phospho-L-aspartate + ADP | cytoplasm | - | 321967.8.peg.110 or 321967.8.peg.2098 or 321967.8.peg.2796 | -
ASAD: aspartate-semialdehyde dehydrogenase | L-Aspartate 4-semialdehyde + NADP+ + phosphate ⇌ 4-Phospho-L-aspartate + H+ + NADPH | cytoplasm | 1.2.1.11 | 321967.8.peg.112 | -
GCCb: glycine cleavage complex | S-Aminomethyldihydrolipoylprotein + 5,6,7,8-Tetrahydrofolate → Dihydrolipolprotein + 5,10-Methylenetetrahydrofolate + Ammonium | cytoplasm | 2.1.2.10 | 321967.8.peg.1129 | -
GCCc: glycine-cleavage complex | Dihydrolipolprotein + NAD+ → H+ + Lipoylprotein + NADH | cytoplasm | 1.8.1.4 | 321967.8.peg.1129 or 321967.8.peg.1129 | -
GHMT2r: Glycine Hydroxymethyltransferase, Reversible | L-serine + 5,6,7,8-Tetrahydrofolate ⇌ Glycine + H2O + 5,10-Methylenetetrahydrofolate | cytoplasm | 2.1.2.1 | 321967.8.peg.1114 | -
GLYD: glycerate dehydrogenase | H+ + 3-hydroxypyruvate + NADH ⇌ D-glycerate + NAD+ | cytoplasm | 1.1.1.29 | 321967.8.peg.209 | -
GLYDy: Glycerate dehydrogenase (NADP) | H+ + 3-hydroxypyruvate + NADPH ⇌ D-glycerate + NADP+ | cytoplasm | 1.1.1.79, 1.1.1.81 | 321967.8.peg.209 | -
HSDx: homoserine dehydrogenase (NADH) | L-homoserine + NAD+ ⇌ L-Aspartate 4-semialdehyde + H+ + NADH | cytoplasm | 1.1.1.3 | 321967.8.peg.2097 | -
HSDy: homoserine dehydrogenase (NADPH) | L-homoserine + NADP+ ⇌ L-Aspartate 4-semialdehyde + H+ + NADPH | cytoplasm | 1.1.1.3 | 321967.8.peg.2097 | -
HSK: homoserine kinase | ATP + L-homoserine → ADP + H+ + O-phosphonato-L-homoserine(2-) | cytoplasm | 2.7.1.39 | 321967.11.peg.2110 or 321967.11.peg.2534 | -
THRS: Threonine Synthase | H2O + O-phosphonato-L-homoserine(2-) → phosphate + L-threonine | cytoplasm | 4.2.3.1 | 321967.8.peg.2096 | -
THRD_L: L-Threonine Deaminase | L-threonine → 2-Oxobutanoate + Ammonium | cytoplasm | 4.3.1.19 | 321967.11.peg.2145 | -
PGCDr: 3-Phospho-D-glycerateNAD+ 2-oxidoreductase | 3-Phospho-D-glycerate + NAD+ ⇌ 3-phosphonatooxypyruvate(3-) + H+ + NADH | cytoplasm | 1.1.1.95 | 321967.8.peg.1437 | -